Novobiocin biosynthesis in Rivularia sp. PCC 7116
Subsystem of Path2Models BMID000000142646, a genome-scale metabolic model of Rivularia sp. PCC 7116. It holds 2 reactions and 5 genes.
The model assigns no subsystems; reactions are grouped by the KEGG pathway of their KEGG reaction, so a group may be only a fragment of its pathway. Arrows are two-way because the pipeline did not curate directions.

- 2-oxoglutarate + L-tyrosine zwitterion <=> 3-(4-hydroxyphenyl)pyruvate + L-glutamate in the intracellular. L-tyrosine:2-oxoglutarate aminotransferase (EC 2.6.1.1, 2.6.1.5, 2.6.1.57, 2.6.1.9), encoded by Riv7116_4393 or Riv7116_0571 or Riv7116_0709. KEGG R00734.
- prephenate + NAD(+) <=> NADH(2-) + CO(2) + 3-(4-hydroxyphenyl)pyruvate in the intracellular. Prephenate:NAD+ oxidoreductase(decarboxylating) (EC 1.3.1.12, 1.3.1.43, 1.3.1.52), encoded by Riv7116_1890 or Riv7116_3082. KEGG R01728.

Genes: Riv7116_4393, Riv7116_0571, Riv7116_0709, Riv7116_1890, Riv7116_3082